One subsystem of AGORA2 Salmonella enterica subsp enterica serovar Montevideo str 42N, a genome-scale metabolic model of Salmonella enterica subsp enterica serovar Montevideo str 42N, version 2.01: 8 reactions and 20 genes.

- Acetyl-CoA + L-glutamate -> N-acetyl-L-glutamate(2-) + CoA + H+ in the cytosol. N-acetylglutamate synthase (EC 2.3.1.1), encoded by 763921.3.1732_1.peg.
- N(2)-acetyl-L-ornithine + H2O <-> Acetate + Ornithine in the cytosol. Acetylornithine deacetylase, reversible (EC 3.5.1.14, 3.5.1.16), encoded by 763921.3.3467_14.peg or 763921.3.3546_10.peg or 763921.3.4321_8.peg.
- L-arginine + Glycine <-> guanidinoacetic acid + Ornithine in the cytosol. Glycine Amidinotransferase, Cytosolic (EC 2.1.4.1), encoded by SEEM42N_RS28610 or SEEM42N_RS35815 or SEEM42N_RS35080 or WP_000130179.1.
- Carbamoyl phosphate + Ornithine <-> L-citrulline + H+ + phosphate in the cytosol. ornithine carbamoyltransferase (EC 2.1.3.3), encoded by 763921.3.4014_21.peg or 763921.3.4020_21.peg.
- H+ + Ornithine -> CO2 + Putrescine in the cytosol. Ornithine Decarboxylase (EC 4.1.1.17), encoded by (WP_000839742.1 or WP_001292402.1 or SEEM42N_RS29805 or SEEM42N_RS27865) or (WP_000056588.1 or SEEM42N_RS24695 or WP_000132307.1 or SEEM42N_RS32185).
- S-Adenosylmethioninamine + Putrescine -> 5-Methylthioadenosine + H+ + Spermidine in the cytosol. Spermidine Synthase (EC 2.5.1.16), encoded by SEEM42N_RS45755.
- 2-acetamido-5-oxopentanoate + NADP+ + phosphate <-> N-acetyl-L-gamma-glutamyl phosphate(3-) + H+ + NADPH in the cytosol. N-acetyl-g-glutamyl-phosphate reductase (EC 1.2.1.38), encoded by 763921.3.2328.peg.
- L-Glutamate 5-semialdehyde -> 1-Pyrroline-5-carboxylate + H2O + H+ in the cytosol. L-Glutamate 5-Semialdehyde Dehydratase (Spontaneous), no gene assigned.

Genes: 763921.3.1732_1.peg, 763921.3.3467_14.peg, 763921.3.3546_10.peg, 763921.3.4321_8.peg, 763921.3.2328.peg, SEEM42N_RS28610, SEEM42N_RS35815, SEEM42N_RS35080, WP_000130179.1, 763921.3.4014_21.peg, 763921.3.4020_21.peg, WP_000839742.1, WP_001292402.1, SEEM42N_RS29805, SEEM42N_RS27865, WP_000056588.1, SEEM42N_RS24695, WP_000132307.1, SEEM42N_RS32185, SEEM42N_RS45755

Subsystem: Urea cycle